One subsystem of 1-D-2-2s-3 (bnsb-lab-iith/NAViFluX), a genome-scale metabolic model of Aspergillus fumigatus Af293: 23 reactions and 24 genes.
The model file names no subsystems; reactions are grouped by the subsystem or pathway that their identifiers have in BiGG, VMH, KEGG or MetaCyc, so a group may be only a fragment of its pathway.

1. L-Arginine amidinohydrolase, EC 3.5.3.1
   H2O + L-arginine <-> L-ornithine + urea  (cytosol)
   Genes: AFUA_3G11430
   Rhea 20572; KEGG R00551; MetaNetX MNXR95945

2. L-ornithine ammonia-lyase (cyclizing; L-proline-forming), EC 4.3.1.12
   L-ornithine <-> L-proline + NH3  (cytosol)
   Genes: AFUA_6G08780
   Rhea 24371; KEGG R00671

3. L-proline:NADP+ 2-oxidoreductase, EC 1.5.1.1, 1.5.1.21, 1.5.1.49
   NADP(+) + L-proline <-> NADPH + delta-(1)-pyrroline 2-carboxylate  (cytosol)
   Rhea 20320; KEGG R01249

4. proline racemase, EC 5.1.1.4
   L-proline -> D-proline  (cytosol)
   Rhea 10683; KEGG R01255

5. D-Proline:oxygen oxidoreductase, EC 1.4.3.3
   D-proline + oxygen -> delta-(1)-pyrroline 2-carboxylate + H2O2  (cytosol)
   Genes: AFUA_5G11290
   KEGG R02894

6. L-Proline:NAD+ 5-oxidoreductase, EC 1.5.1.2
   NAD(+) + L-proline <-> NADH + (S)-1-pyrroline-5-carboxylate  (cytosol)
   Genes: AFUA_3G02310 or AFUA_5G14770
   Rhea 14108; KEGG R01248; MetaNetX MNXR102303

7. L-Proline:NADP+ 5-oxidoreductase, EC 1.5.1.2
   NADPH + (S)-1-pyrroline-5-carboxylate -> NADP(+) + L-proline  (cytosol)
   Genes: AFUA_3G02310 or AFUA_5G14770
   Rhea 14112; KEGG R01251; MetaNetX MNXR102302

8. L-Ornithine:2-oxo-acid aminotransferase, EC 2.6.1.13
   2-oxoglutarate + L-ornithine -> L-glutamate + L-Glutamate 5-semialdehyde  (cytosol)
   Genes: car2 [AFUA_4G09140]
   Rhea 25163; KEGG R00667; MetaNetX MNXR102220

9. ATP:L-glutamate 5-phosphotransferase, EC 2.7.2.11
   L-glutamate + ATP -> ADP + L-Glutamyl 5-phosphate  (cytosol)
   Genes: AFUA_2G07570
   Rhea 14880; KEGG R00239; MetaNetX MNXR100277

10. L-glutamate-5-semialdehyde:NADP+ 5-oxidoreductase (phosphorylating), EC 1.2.1.41
   NADPH + L-Glutamyl 5-phosphate -> NADP(+) + phosphate + L-Glutamate 5-semialdehyde  (cytosol)
   Genes: AFUA_2G07350
   Rhea 19544; KEGG R03313; MetaNetX MNXR99896

11. L-erythro-4-hydroxyglutamate:2-oxoglutarate aminotransferase, EC 2.6.1.1, 2.6.1.23
   2-oxoglutarate + erythro-4-hydroxy-L-glutamic acid <-> L-glutamate + D-4-Hydroxy-2-oxoglutarate  (cytosol)
   Genes: AFUA_1G04160 or AFUA_6G02490 or AFUA_2G09650
   Rhea 31238; KEGG R05052

12. 4-hydroxy-2-oxoglutarate glyoxylate-lyase (pyruvate-forming), EC 4.1.3.16
   D-4-Hydroxy-2-oxoglutarate <-> pyruvate + glyoxylate  (cytosol)
   Genes: AFUA_2G01230 or AFUA_4G08690 or AFUA_8G05040
   Rhea 30690; KEGG R00471

13. L-ornithine carboxy-lyase (putrescine-forming), EC 4.1.1.17
   L-ornithine -> CO2 + putrescine  (cytosol)
   Genes: odcA [AFUA_4G08010]
   Rhea 22967; KEGG R00670; MetaNetX MNXR102209

14. Urea:carbon-dioxide ligase (ADP-forming), EC 6.3.4.6
   ATP + urea + bicarbonate -> phosphate + ADP + urea-1-carboxylate  (cytosol)
   Genes: AFUA_1G15520
   Rhea 20899; KEGG R00774

15. L-glutamate gamma-semialdehyde:NAD+ oxidoreductase, EC 1.2.1.88
   H2O + NAD(+) + L-Glutamate 5-semialdehyde -> L-glutamate + NADH  (mitochondrion)
   Genes: prnC [AFUA_6G08750]
   Rhea 30238; KEGG R00245; MetaNetX MNXR103352

16. N2-Acetyl-L-ornithine:L-glutamate N-acetyltransferase, EC 2.3.1.35
   L-glutamate + N2-acetyl-L-ornithine <-> L-ornithine + N-acetyl-L-glutamate  (mitochondrion)
   Genes: argJ [AFUA_5G08120]
   Rhea 15352; KEGG R02282

17. ATP:N-acetyl-L-glutamate 5-phosphotransferase, EC 2.7.2.8
   ATP + N-acetyl-L-glutamate -> ADP + N-acetyl-L-gamma-glutamyl phosphate  (mitochondrion)
   Genes: argEF [AFUA_6G02910]
   Rhea 14632; KEGG R02649

18. N-acetyl-L-glutamate-5-semialdehyde:NADP+ 5-oxidoreductase (phosphrylating), EC 1.2.1.38
   NADPH + N-acetyl-L-gamma-glutamyl phosphate -> phosphate + NADP(+) + N-acetyl-L-glutamate 5-semialdehyde  (mitochondrion)
   Genes: argEF [AFUA_6G02910]
   Rhea 21591; KEGG R03443

19. N2-Acetyl-L-ornithine:2-oxoglutarate aminotransferase, EC 2.6.1.11
   L-glutamate + N-acetyl-L-glutamate 5-semialdehyde -> 2-oxoglutarate + N2-acetyl-L-ornithine  (mitochondrion)
   Genes: AFUA_2G12470
   Rhea 18052; KEGG R02283

20. L-erythro-4-hydroxyglutamate:2-oxoglutarate aminotransferase, EC 2.6.1.1, 2.6.1.23
   2-oxoglutarate + erythro-4-hydroxy-L-glutamic acid <-> L-glutamate + D-4-Hydroxy-2-oxoglutarate  (mitochondrion)
   Genes: AFUA_4G10410
   Rhea 31238; KEGG R05052

21. acetyl-CoA:L-glutamate N-acetyltransferase, EC 2.3.1.1
   L-glutamate + acetyl-CoA -> CoA + N-acetyl-L-glutamate  (mitochondrion)
   Genes: arg2 [AFUA_2G11490] or argJ [AFUA_5G08120]
   Rhea 24295; KEGG R00259; MetaNetX MNXR95259

22. 4-hydroxy-2-oxoglutarate glyoxylate-lyase (pyruvate-forming), EC 4.1.3.16
   D-4-Hydroxy-2-oxoglutarate <-> pyruvate + glyoxylate  (mitochondrion)
   Genes: AFUA_2G01230 or AFUA_4G08690 or AFUA_8G05040
   Rhea 30690; KEGG R00471

23. Agmatine amidinohydrolase, EC 3.5.3.11
   H2O + agmatine <-> putrescine + urea  (extracellular space)
   Genes: AFUA_2G05750 or AFUA_5G13180
   Rhea 13932; KEGG R01157; MetaNetX MNXR95554

Subsystem: Arginine and proline metabolism